One subsystem of bin_6 (msysbio/microbetag), a genome-scale metabolic model of an organism or community that the file does not name: 4 reactions and 9 genes.
The model file names no subsystems; reactions are grouped by the subsystem or pathway that their identifiers have in BiGG, VMH, KEGG or MetaCyc, so a group may be only a fragment of its pathway.

- L-Phenylalanine + 2-Oxoglutarate ⇌ L-Glutamate + Phenylpyruvate in the cytosol. L-Phenylalanine:2-oxoglutarate aminotransferase (EC 2.6.1.1, 2.6.1.5, 2.6.1.57), encoded by (bin_6.peg.5179 and (bin_6.peg.5179 or bin_6.peg.805)) or bin_6.peg.3742 or bin_6.peg.4374 or bin_6.peg.1114 or bin_6.peg.805.
- NAD + CoA + Acetaldehyde ⇌ NADH + Acetyl-CoA + H+ in the cytosol. acetaldehyde:NAD+ oxidoreductase (CoA-acetylating) (EC 1.2.1.10), encoded by bin_6.peg.1371 or bin_6.peg.4782.
- (3S)-3-Hydroxyadipyl-CoA + NAD + 4 H+ ⇌ 3-Oxoadipyl-CoA + NADH in the cytosol. (S)-3-hydroxyacyl-CoA:NAD+ oxidoreductase (EC 1.1.1.157, 1.1.1.35), encoded by bin_6.peg.1762.
- L-Phenylalanine + H+ → Phenethylamine + CO2 in the cytosol. L-phenylalanine carboxy-lyase (phenylethylamine-forming) (EC 4.1.1.28, 4.1.1.53), encoded by bin_6.peg.2862.

Subsystem: Phenylalanine metabolism